LIPOATE METABOLISM in an organism or community that the file does not name
Subsystem of bigg_universe (cdanielmachado/carveme), a genome-scale metabolic model of an organism or community that the file does not name. It holds 3 reactions.
The model file names no subsystems; reactions are grouped by the subsystem or pathway that their identifiers have in BiGG, VMH, KEGG or MetaCyc, so a group may be only a fragment of its pathway.

1. RE2459
   Lipoyllysine + H2O <=> Lipoate + L-Lysine  (cytosol)
   MetaNetX MNXR103682

2. Dihydrolipoyl Dehydrogenase
   H+ + Lipoate + NADH <=> Dihydrolipoamide + NAD+  (cytosol)

3. RE1944, EC 2.7.7.63, 6.3.1.20
   ATP + H+ + Lipoate <=> Lipoyl-AMP(1-) + Diphosphate  (cytosol)
   Rhea 12913, 12914; KEGG R07770; MetaNetX MNXR101081